One subsystem of Path2Models BMID000000140539, a genome-scale metabolic model of Weissella koreensis (strain KACC 15510): 15 reactions and 9 genes.
The model assigns no subsystems; reactions are grouped by the KEGG pathway of their KEGG reaction, so a group may be only a fragment of its pathway. Arrows are two-way because the pipeline did not curate directions.

1. Acetyl-CoA:acetyl-CoA C-acetyltransferase, EC 2.3.1.16, 2.3.1.9
   CoA + acetoacetyl-CoA(4-) <=> 2 acetyl-CoA(4-)  (intracellular)
   Genes: WKK_RS06690 [WKK_06520]

2. acetyl-CoA:oxaloacetate C-acetyltransferase (thioester-hydrolysing), EC 2.3.3.1, 2.3.3.3, 4.1.3.7
   H2O + acetyl-CoA(4-) + oxaloacetate <=> H(+) + CoA + citrate  (intracellular)

3. citrate hydro-lyase (cis-aconitate-forming), EC 4.2.1.3, 4.2.1.4
   H2O + cis-aconitate(3-) <=> citrate  (intracellular)

4. (3S)-3-carboxy-3-hydroxypropanoyl-CoA glyoxylate-lyase (acetyl-CoA-forming), EC 4.1.3.24
   acetyl-CoA(4-) + glyoxylate <=> (S)-malyl-CoA  (intracellular)

5. (S)-Malate:CoA ligase (ADP-forming), EC 6.2.1.9
   CoA + ATP + (S)-malate <=> (S)-malyl-CoA + ADP + phosphate  (intracellular)

6. L-Glutamate:ammonia ligase (ADP-forming), EC 6.3.1.2
   H(+) + L-glutamine zwitterion + ADP + phosphate <=> NH4(+) + ATP + L-glutamate  (intracellular)
   Genes: glnA [WKK_04720] or MetaCyc_GH3T_981_MONOMER

7. glycine synthase, EC 1.4.4.2, 1.8.1.4, 2.1.2.10
   glycine + (6S)-5,6,7,8-tetrahydrofolate + NAD(+) <=> NADH(2-) + CO(2) + NH4(+) + (6R)-5,10-methylenetetrahydrofolate  (intracellular)
   Genes: MetaCyc_GH3T_1335_MONOMER

8. Formate:NAD+ oxidoreductase, EC 1.2.1.2
   formate + NAD(+) <=> NADH(2-) + CO(2)  (intracellular)
   Genes: MetaCyc_GH3T_451_MONOMER

9. (S)-malate:NAD+ oxidoreductase, EC 1.1.1.299, 1.1.1.37, 1.1.1.38
   H(+) + NADH(2-) + oxaloacetate <=> NAD(+) + (S)-malate  (intracellular)

10. 5,10-Methylenetetrahydrofolate:glycine hydroxymethyltransferase, EC 2.1.2.1
   (6R)-5,10-methylenetetrahydrofolate + H2O + glycine <=> L-serine + (6S)-5,6,7,8-tetrahydrofolate  (intracellular)
   Genes: glyA [WKK_02910] or MetaCyc_GH3T_595_MONOMER

11. L-Serine:glyoxylate aminotransferase, EC 2.6.1.45
   L-serine + glyoxylate <=> glycine + 3-hydroxypyruvate  (intracellular)
   Genes: glyA [WKK_02910]

12. D-Glycerate:NADP+ 2-oxidoreductase, EC 1.1.1.79, 1.1.1.81, 1.1.1.92
   H(+) + 3-hydroxypyruvate + NADPH <=> D-glycerate + NADP(+)  (intracellular)
   Genes: MetaCyc_GH3T_451_MONOMER

13. ATP:(R)-glycerate 3-phosphotransferase, EC 2.7.1.31
   H(+) + 3-phospho-D-glycerate + ADP <=> D-glycerate + ATP  (intracellular)
   Genes: WKK_RS02025 [WKK_02040] or MetaCyc_GH3T_419_MONOMER

14. 10-Formyltetrahydrofolate amidohydrolase, EC 3.5.1.10
   H2O + 10-formyltetrahydrofolate(2-) <=> H(+) + formate + (6S)-5,6,7,8-tetrahydrofolate  (intracellular)

15. (3R)-3-Hydroxybutanoyl-CoA hydro-lyase, EC 1.1.1.36, 4.2.1.55
   H2O + crotonoyl-CoA(4-) <=> (R)-3-hydroxybutanoyl-CoA(4-)  (intracellular)

Genes: WKK_RS06690, glnA, MetaCyc_GH3T_981_MONOMER, WKK_RS02025, MetaCyc_GH3T_419_MONOMER, glyA, MetaCyc_GH3T_595_MONOMER, MetaCyc_GH3T_451_MONOMER, MetaCyc_GH3T_1335_MONOMER

Subsystem: Glyoxylate and dicarboxylate metabolism